AGORA2 Escherichia coli 5 0959: Fructose and mannose metabolism
Organism: Escherichia coli 5 0959
29 reactions and 57 genes.

- D-Allose + ATP <-> ADP + D-Allose 6-phosphate + H+ in the cytosol. ATP:D-allose 6-phosphotransferase, encoded by WP_000291280.1.
- 2-(alpha-D-Mannosyl)-3-phosphoglycerate + H2O <-> H+ + 2(alpha-D-Mannosyl)-D-glycerate + phosphate in the cytosol. alpha-D-mannosyl-3-phosphoglycerate phosphohydrolase, encoded by WP_000213425.1.
- ATP + Erythritol <-> ADP + D-Erythritol 4-phosphate in the cytosol. ATP:erythritol 4-phosphotransferase, encoded by WP_000136788.1 or EC50959_RS22795.
- beta-D-fructofuranose 2,6-bisphosphate(4-) + H2O -> D-Fructose 6-phosphate + phosphate in the cytosol. Fructose-2, 6-Bisphosphate 2-Phosphatase (EC 3.1.3.46), encoded by EC50959_RS13685.
- ADP + D-Fructose 6-phosphate <-> AMP + D-Fructose 1,6-bisphosphate + H+ in the cytosol. ADP:D-fructose-6-phosphate 1-phosphotransferase, encoded by WP_001300603.1 or WP_000196715.1 or EC50959_RS21960.
- D-Mannitol 1-phosphate + NAD+ <-> D-Fructose 6-phosphate + H+ + NADH in the cytosol. mannitol-1-phosphate 5-dehydrogenase (EC 1.1.1.17), encoded by (WP_071532591.1 or WP_071529661.1 or EC50959_RS21155 or WP_071532576.1 or WP_000645424.1 or WP_071529441.1) or (WP_000645424.1 or WP_071532576.1 or WP_071529441.1 or WP_071532591.1 or WP_071529661.1 or EC50959_RS21155).
- D-Mannose 6-phosphate <-> D-Fructose 6-phosphate in the cytosol. Mannose-6-Phosphate Isomerase (EC 5.3.1.8), encoded by WP_001170683.1 or EC50959_RS05920 or EC50959_RS03460.
- NAD+ + D-Sorbitol 6-phosphate <-> D-Fructose 6-phosphate + H+ + NADH in the cytosol. sorbitol-6-phosphate dehydrogenase (EC 1.1.1.140), encoded by (WP_001195423.1 or EC50959_RS16440 or EC50959_RS23300) or (WP_001195423.1 or EC50959_RS16440 or EC50959_RS23300).
- L-fucose <-> L-fuculose in the cytosol. L-fucose isomerase (EC 5.3.1.25), encoded by WP_000724153.1 or EC50959_RS16975.
- ATP + L-fuculose -> ADP + L-Fuculose 1-phosphate + H+ in the cytosol. L-fuculokinase (EC 2.7.1.51), encoded by (WP_000808376.1 or EC50959_RS16980) or WP_001171691.1.
- L-Fuculose 1-phosphate <-> Dihydroxyacetone phosphate + (S)-lactaldehyde in the cytosol. L-fuculose 1-phosphate aldolase (EC 4.1.2.17), encoded by EC50959_RS16965 or EC50959_RS18930.
- D-Fructose 1-phosphate <-> Dihydroxyacetone phosphate + D-Glyceraldehyde in the cytosol. D-Fructose 1-Phosphate D-Glyceraldehyde-3-Phosphate-Lyase (EC 4.1.2.13), encoded by EC50959_RS17490 or WP_000440775.1.
- L-Rhamnulose 1-phosphate <-> Dihydroxyacetone phosphate + (S)-lactaldehyde in the cytosol. Rhamnulose-1-phosphate aldolase (EC 4.1.2.19), encoded by EC50959_RS22675 or WP_001179756.1.
- ATP + D-Glyceraldehyde -> ADP + Glyceraldehyde 3-phosphate + H+ in the cytosol. Triokinase (EC 2.7.1.28), encoded by WP_001370319.1 or WP_001299416.1 or EC50959_RS13555.
- ATP + L-fucose -> ADP + L-Fucose 1-phosphate + H+ in the cytosol. Fucokinase (EC 2.7.1.52), encoded by EC50959_RS06475 or WP_000091263.1.
- ATP + D-Mannose -> ADP + H+ + D-Mannose 6-phosphate in the cytosol. Hexokinase (D-Mannose:ATP) (EC 2.7.1.1, 2.7.1.7), no gene assigned.
- D-Mannose 1-phosphate <-> D-Mannose 6-phosphate in the cytosol. Phosphomannomutase (EC 5.4.2.8), encoded by EC50959_RS05915.
- GDP + H+ + D-Mannose 1-phosphate -> GDP-alpha-D-mannose(2-) + phosphate in the cytosol. Mannose-1-Phosphate Guanylyltransferase (GDP) (EC 2.7.7.22), encoded by EC50959_RS05920 or EC50959_RS05920.
- GDP-alpha-D-mannose(2-) -> GDP-4-dehydro-6-deoxy-alpha-D-mannose(2-) + H2O in the cytosol. GDP-D-Mannose Dehydratase (EC 4.2.1.47), encoded by WP_000048190.1 or EC50959_RS05940.
- GDP-4-dehydro-6-deoxy-alpha-D-mannose(2-) + H+ + NADPH -> GDP-L-fucose(2-) + NADP+ in the cytosol. GDP-L-Fucose Synthase (EC 1.1.1.271), encoded by EC50959_RS05935.
- H2O + mannotriose (beta-1,4) <-> D-Galactose + Melibiose in the cytosol. Alpha-galactosidase (EC 3.2.1.22), encoded by EC50959_RS09010.
- H2O + D-Mannitol 1-phosphate -> D-Mannitol + phosphate in the cytosol. mannitol 1 phosphatase, encoded by EC50959_RS23700.
- L-Rhamnose <-> L-Rhamnulose in the cytosol. L-rhamnose isomerase (EC 5.3.1.14), encoded by (WP_001295523.1 or EC50959_RS22680) or (EC50959_RS22680 or WP_001295523.1).
- ATP + L-Rhamnulose -> ADP + H+ + L-Rhamnulose 1-phosphate in the cytosol. rhamnulokinase (EC 2.7.1.5), encoded by EC50959_RS22685 or WP_000144048.1.
- H2O + NAD+ + Salicylaldehyde <-> 2 H+ + NADH + Salicylic acid, o-Hydroxybenzoic acid in the cytosol. salicylaldehyde:NAD+ oxidoreductase, encoded by WP_001289165.1 or EC50959_RS20335 or WP_000799956.1.
- NADPH + L-Sorbose 1-phosphate <-> NADP+ + D-Sorbitol 6-phosphate in the cytosol. L-sorbose 1-phosphate reductase (EC 1.1.1.-), encoded by EC50959_RS23275 or WP_000858545.1 or WP_000853221.1.
- D-glucose <-> D-Fructose in the cytosol. xylose isomerase (EC 5.3.1.5), encoded by (WP_001149581.1 or EC50959_RS20980) or (WP_000789986.1 or EC50959_RS23325).
- ATP + D-Fructose -> ADP + D-Fructose 6-phosphate + H+ in the cytosol. Hexokinase (D-Fructose:ATP) (EC 2.7.1.1, 2.7.1.4), no gene assigned.
- ATP + D-Fructose -> ADP + D-Fructose 1-phosphate + H+ in the cytosol. Ketohexokinase (EC 2.7.1.3), encoded by EC50959_RS23040.

Genes: WP_000291280.1, WP_001300603.1, WP_000196715.1, EC50959_RS21960, WP_000213425.1, WP_000136788.1, EC50959_RS22795, EC50959_RS17490, WP_000440775.1, EC50959_RS13685, WP_000724153.1, EC50959_RS16975, WP_000808376.1, EC50959_RS16980, WP_001171691.1, EC50959_RS16965, EC50959_RS18930, EC50959_RS06475, WP_000091263.1, EC50959_RS05935, WP_000048190.1, EC50959_RS05940, EC50959_RS23040, WP_071532591.1, WP_071529661.1, EC50959_RS21155, WP_071532576.1, WP_000645424.1, WP_071529441.1, EC50959_RS05920, WP_001170683.1, EC50959_RS03460, EC50959_RS09010, EC50959_RS23700, EC50959_RS05915, WP_001295523.1, EC50959_RS22680, EC50959_RS22685, WP_000144048.1, EC50959_RS22675, WP_001179756.1, WP_001195423.1, EC50959_RS16440, EC50959_RS23300, WP_001289165.1, EC50959_RS20335, WP_000799956.1, EC50959_RS23275, WP_000858545.1, WP_000853221.1, WP_001370319.1, WP_001299416.1, EC50959_RS13555, WP_001149581.1, EC50959_RS20980, WP_000789986.1, EC50959_RS23325